Cardiolipin Biosynthesis CL(i-15:0/17:0/19:0/22:0) (SMP0237646, PW239392)

Organism: Homo sapiens
Category: Metabolite Pathway / Metabolic

Description
Cardiolipin (CL) is an important component of the inner mitochondrial membrane where it constitutes about 20% of the total lipid composition. It is essential for the optimal function of numerous enzymes that are involved in mitochondrial energy metabolism (Wikipedia). Cardiolipin biosynthesis occurs mainly in the mitochondria, but there also exists an alternative synthesis route for CDP-diacylglycerol that takes place in the endoplasmic reticulum. This second route may supplement this pathway. All membrane-localized enzymes are coloured dark green in the image. First, dihydroxyacetone phosphate (or glycerone phosphate) from glycolysis is used by the cytosolic enzyme glycerol-3-phosphate dehydrogenase [NAD(+)] to synthesize sn-glycerol 3-phosphate. Second, the mitochondrial outer membrane enzyme glycerol-3-phosphate acyltransferase esterifies an acyl-group to the sn-1 position of sn-glycerol 3-phosphate to form 1-acyl-sn-glycerol 3-phosphate (lysophosphatidic acid or LPA). Third, the enzyme 1-acyl-sn-glycerol-3-phosphate acyltransferase converts LPA into phosphatidic acid (PA or 1,2-diacyl-sn-glycerol 3-phosphate) by esterifying an acyl-group to the sn-2 position of the glycerol backbone. PA is then transferred to the inner mitochondrial membrane to continue cardiolipin synthesis. Fourth, magnesium-dependent phosphatidate cytidylyltransferase catalyzes the conversion of PA into CDP-diacylglycerol. Fifth, CDP-diacylglycerol--glycerol-3-phosphate 3-phosphatidyltransferase synthesizes phosphatidylglycerophosphate (PGP). Sixth, phosphatidylglycerophosphatase and protein-tyrosine phosphatase dephosphorylates PGP to form phosphatidylglycerol (PG). Last, cardiolipin synthase catalyzes the synthesis of cardiolipin by transferring a phosphatidyl group from a second CDP-diacylglycerol to PG. It requires a divalent metal cation cofactor.

Reactions among these elements
1. Dihydroxyacetone phosphate + NADH => Glycerol 3-phosphate + NAD; catalysed by Glycerol-3-phosphate dehydrogenase [NAD(+)], cytoplasmic (GPD1)
2. Isopentadecanoyl-CoA + Glycerol 3-phosphate => Coenzyme A + LysoPA(i-15:0/0:0); catalysed by Glycerol-3-phosphate acyltransferase

Proteins
Glycerol-3-phosphate dehydrogenase [NAD(+)], cytoplasmic (GPD1, P21695); 1-Acyl-sn-glycerol-3-phosphate acyltransferase epsilon (AGPAT5, Q9NUQ2); Phosphatidate cytidylyltransferase 2 (CDS2, O95674); CDP-diacylglycerol--glycerol-3-phosphate 3-phosphatidyltransferase, mitochondrial (PGS1, Q32NB8); Phosphatidylglycerophosphatase and protein-tyrosine phosphatase 1 (PTPMT1, Q8WUK0); Cardiolipin synthase (CRLS1, Q9UJA2); Glycerol-3-phosphate acyltransferase

Genes in the diagram
GPAM

Metabolites
Coenzyme A; Cytidine monophosphate; Cytidine triphosphate; Dihydroxyacetone phosphate; Glycerol 3-phosphate; Heptadecanoyl-CoA; Hydrogen Ion; Isopentadecanoyl-CoA; LysoPA(i-15:0/0:0); NAD; NADH; PG(16:0/16:0); Phosphate; Pyrophosphate; Water

References
PMID 16678169, PMID 21173190, PMID 22409430, PMID 16460752, PMID 24549054, PMID 7772607, PMID 14702039, PMID 17974005